De Novo Triacylglycerol Biosynthesis TG(21:0/i-13:0/i-18:0) (SMP0035715, PW036617)

Organism: Homo sapiens
Category: Metabolic

Reactions and transport
1. NADH + Dihydroxyacetone phosphate + Hydrogen Ion => NAD + Glycerol 3-phosphate; catalyst: Glycerol-3-phosphate dehydrogenase [NAD(+)], cytoplasmic (GPD1)
2. Heneicosanoyl-CoA + Glycerol 3-phosphate => Coenzyme A + LPA(21:0/0:0); catalyst: Glycerol-3-phosphate acyltransferase 1, mitochondrial (GPAM)
3. LPA(21:0/0:0) + Isotridecanoyl-CoA => Coenzyme A + PA(21:0/i-13:0); catalyst: 1-acyl-sn-glycerol-3-phosphate acyltransferase alpha (AGPAT1)
4. PA(21:0/i-13:0) + Water => Phosphate + DG(21:0/i-13:0/0:0); catalyst: Phosphatidate phosphatase LPIN1 (LPIN1)
5. Isooctadecanoyl-CoA + DG(21:0/i-13:0/0:0) => Coenzyme A + TG(21:0/i-13:0/i-18:0); catalyst: Diacylglycerol O-acyltransferase 1 (DGAT1)

Linked pathways
Glycolysis via Dihydroxyacetone phosphate

Proteins
Glycerol-3-phosphate acyltransferase 1, mitochondrial (GPAM, Q9HCL2); Glycerol-3-phosphate dehydrogenase [NAD(+)], cytoplasmic (GPD1, P21695); 1-acyl-sn-glycerol-3-phosphate acyltransferase alpha (AGPAT1, Q99943); Diacylglycerol O-acyltransferase 1 (DGAT1, O75907); Phosphatidate phosphatase LPIN1 (LPIN1, Q14693)

Metabolites
Coenzyme A; DG(21:0/i-13:0/0:0); Dihydroxyacetone phosphate; Glycerol 3-phosphate; Heneicosanoyl-CoA; Hydrogen Ion; Isooctadecanoyl-CoA; Isotridecanoyl-CoA; LPA(21:0/0:0); NAD; NADH; PA(21:0/i-13:0); Phosphate; TG(21:0/i-13:0/i-18:0); Water

Description
A triglyceride (TG, triacylglycerol, TAG, or triacylglyceride) is an ester derived from glycerol and three fatty acids. Triglycerides are the main constituents of body fat in humans and other animals, as well as vegetable fat. They are also present in the blood to enable the bidirectional transference of adipose fat and blood glucose from the liver, and are a major component of human skin oils. (Wikipedia) De novo biosynthesis of triglycerides is also known as the phosphatidic acid pathway, and it is mainly associated with the liver and adipose tissue. All membrane-localized enzymes are coloured dark green in the image. First, dihydroxyacetone phosphate (or glycerone phosphate) from glycolysis is used by the cytosolic enzyme glycerol-3-phosphate dehydrogenase [NAD(+)] to synthesize sn-glycerol 3-phosphate. Second, the mitochondrial outer membrane enzyme glycerol-3-phosphate acyltransferase esterifies an acyl-group to the sn-1 position of sn-glycerol 3-phosphate to form 1-acyl-sn-glycerol 3-phosphate (lysophosphatidic acid or LPA). The next three steps are localized to the endoplasmic reticulum membrane. The enzyme 1-acyl-sn-glycerol-3-phosphate acyltransferase converts LPA into phosphatidic acid (1,2-diacyl-sn-glycerol 3-phosphate) by esterifying an acyl-group to the sn-2 position of the glycerol backbone. Next, magnesium-dependent phosphatidate phosphatase catalyzes the conversion of phosphatidic acid into diacylglycerol. Last, the enzyme diacylglycerol O-acyltransferase synthesizes triacylglycerol from diacylglycerol and a fatty acyl-CoA.

References
PMID 18238778, PMID 21873652, PMID 16214399, PMID 8944226, PMID 24549054, PMID 7772607, PMID 14702039, PMID 17974005